One subsystem of MAG4 (Sahak212/metabolic_models), a genome-scale metabolic model of an organism or community that the file does not name: 14 reactions and 3 genes.

- ATP + 2'-Deoxy-5-hydroxymethylcytidine-5'-diphosphate <=> ADP + 2'-Deoxy-5-hydroxymethylcytidine-5'-triphosphate in the cytosol. ATP:2'-deoxy-5-hydroxymethylcytidine-5'-diphosphate phosphotransferase (EC 2.7.4.6), encoded by contig_2_976950_977396.
- ATP + UDP <=> ADP + UTP in the cytosol. ATP:UDP phosphotransferase (EC 2.7.4.6), encoded by contig_2_976950_977396.
- ATP + GDP <=> ADP + GTP in the cytosol. ATP:GDP phosphotransferase (EC 2.7.4.6), encoded by contig_2_976950_977396.
- ATP + NDP <=> ADP + NTP in the cytosol. ATP:nucleoside-diphosphate phosphotransferase (EC 2.7.4.6), encoded by contig_2_976950_977396.
- H+ + ATP + CMP => ADP + CDP in the cytosol. ATP:CMP phosphotransferase (EC 2.7.4.22, 2.7.4.14, 2.7.4.5), encoded by contig_2_543265_543978 or contig_2_238459_239133.
- ATP + CDP <=> ADP + CTP in the cytosol. ATP:CDP phosphotransferase (EC 2.7.4.6), encoded by contig_2_976950_977396.
- ATP + IDP <=> ADP + ITP in the cytosol. ATP:IDP phosphotransferase (EC 2.7.4.6), encoded by contig_2_976950_977396.
- ATP + dADP <=> ADP + dATP in the cytosol. ATP:dADP phosphotransferase (EC 2.7.4.6), encoded by contig_2_976950_977396.
- H+ + ATP + dCMP <=> ADP + dCDP in the cytosol. ATP:dCMP phosphotransferase (EC 2.7.4.22, 2.7.4.14, 2.7.4.5), encoded by contig_2_543265_543978 or contig_2_238459_239133.
- ATP + dCDP <=> ADP + dCTP in the cytosol. ATP:dCDP phosphotransferase (EC 2.7.4.6), encoded by contig_2_976950_977396.
- ATP + dGDP <=> ADP + dGTP in the cytosol. ATP:dGDP phosphotransferase (EC 2.7.4.6), encoded by contig_2_976950_977396.
- ATP + dTDP <=> ADP + TTP in the cytosol. ATP:dTDP phosphotransferase (EC 2.7.4.6), encoded by contig_2_976950_977396.
- ATP + dUDP <=> ADP + dUTP in the cytosol. ATP:dUDP phosphotransferase (EC 2.7.4.6), encoded by contig_2_976950_977396.
- ATP + dIDP <=> ADP + dITP in the cytosol. ATP:dIDP phosphotransferase (EC 2.7.4.6), encoded by contig_2_976950_977396.

Genes: contig_2_976950_977396, contig_2_543265_543978, contig_2_238459_239133

Subsystem: CMP phosphorylation